0_base (AuReMe/MeneVal): purine nucleobases degradation I (anaerobic)
Organism: an organism or community that the file does not name
6 reactions and 18 genes.
The model file names no subsystems; reactions are grouped by the subsystem or pathway that their identifiers have in BiGG, VMH, KEGG or MetaCyc, so a group may be only a fragment of its pathway.

1. Formyltetrahydrofolate deformylase
   H2O + an N10-formyltetrahydrofolate -> formate + a tetrahydrofolate + H+  (cytosol)
   Genes: c1696

2. Formate:NAD+ oxidoreductase
   formate + NAD+ <-> NADH + CO2  (cytosol)
   Genes: (c5623) or (c5625) or (c5624) or (c1115) or (c4394) or (c1906) or (c4843) or (c1930) or (c1042) or (c4847) or (c1907) or (c4842)

3. Guanine deaminase
   H2O + guanine + H+ -> xanthine + ammonium  (cytosol)
   Genes: c3461

4. Xanthine dehydrogenase
   NAD+ + xanthine + H2O <-> urate + H+ + NADH  (cytosol)
   Genes: (c3444) or (c3445) or (c3446) or (c3453)

5. Xanthine dehydrogenase
   NAD+ + hypoxanthine + H2O -> xanthine + NADH + H+  (cytosol)
   Genes: (c3446) or (c3445) or (c3444) or (c3453)

6. Xanthine dehydrogenase
   H2O + 6,8-dihydroxypurine + NAD+ -> NADH + urate + H+  (cytosol)
   Genes: (c3446) or (c3445) or (c3444) or (c3453)